AGORA2 Escherichia coli ARS4 2123: Lipopolysaccharide biosynthesis
Organism: Escherichia coli ARS4 2123
31 reactions and 31 genes.

- phosphate + Sucrose <=> D-Fructose + D-Glucose 1-phosphate in the cytosol. Glucosyltransferase IV, reversible (EC 2.4.1.-), encoded by WP_000810474.1.
- D-Arabinose 5-phosphate + H2O + Phosphoenolpyruvate <=> 3-Deoxy-D-manno-octulosonate 8-phosphate + phosphate in the cytosol. 3-deoxy-D-manno-octulosonic-acid 8-phosphate synthease, reversible (EC 2.5.1.55), encoded by ECARS42123_RS16340.
- H2O + 3-Deoxy-D-manno-octulosonate 8-phosphate => 3-Deoxy-D-manno-2-octulosonate + phosphate in the cytosol. 3-deoxy-manno-octulosonate-8-phosphatase (EC 3.1.3.45), encoded by ECARS42123_RS06375.
- CTP + 3-Deoxy-D-manno-2-octulosonate => CMP-3-deoxy-D-manno-octulosonate + Diphosphate in the cytosol. 3-deoxy-manno-octulosonate cytidylyltransferase (EC 2.7.7.38), encoded by (WP_000011612.1 or ECARS42123_RS18250) or (ECARS42123_RS21900 or WP_000922439.1).
- CMP-3-deoxy-D-manno-octulosonate + KDO-lipid IV(A) <=> CMP + H+ + KDO(2)-lipid IV(A) in the cytosol. 3-deoxy-D-manno-octulosonic acid transferase (EC 2.4.99.13), no gene assigned.
- Dodecanoyl-ACP (n-C12:0ACP) + KDO(2)-lipid IV(A) => acyl carrier protein + KDO(2)-lipid IV(A) with laurate in the cytosol. Endotoxin Synthesis (lauroyl transferase) (EC 2.3.1.-), encoded by ECARS42123_RS13180 or WP_001295958.1 or ECARS42123_RS17015 or ECARS42123_RS10380.
- KDO(2)-lipid IV(A) with laurate + Myristoyl-ACP (n-C14:0ACP) => acyl carrier protein + KDO(2)-lipid (A) in the cytosol. Endotoxin Synthesis (myristoyl transferase) (EC 2.3.1.-), no gene assigned.
- ADP-L-glycero-D-manno-heptose + KDO(2)-lipid (A) => ADP + H+ + heptosyl-kdo2-lipidA in the cytosol. heptosyltransferase I (LPS core synthesis) (EC 2.4.1.-), encoded by ECARS42123_RS04495.
- ADP-L-glycero-D-manno-heptose + heptosyl-kdo2-lipidA => ADP + H+ + heptosyl-heptosyl-kdo2-lipidA in the cytosol. heptosyltransferase II (LPS core synthesis) (EC 2.4.1.-), encoded by ECARS42123_RS04500.
- ATP + heptosyl-heptosyl-kdo2-lipidA => ADP + H+ + phospho-heptosyl-heptosyl-kdo2-lipidA in the cytosol. LPS heptose kinase I (LPS core synthesis) (EC 2.7.1.166), encoded by ECARS42123_RS04465.
- ADP-L-glycero-D-manno-heptose + phospho-heptosyl-heptosyl-kdo2-lipidA => ADP + H+ + heptosyl-phospho-heptosyl-heptosyl-kdo2-lipidA in the cytosol. heptosyltransferase III (LPS core synthesis) (EC 2.4.1.-), encoded by ECARS42123_RS04455.
- ATP + heptosyl-phospho-heptosyl-heptosyl-kdo2-lipidA => ADP + H+ + phospho-heptosyl-phospho-heptosyl-heptosyl-kdo2-lipidA in the cytosol. LPS heptose kinase II (LPS core synthesis) (EC 2.7.1.167), encoded by ECARS42123_RS04475.
- CMP-3-deoxy-D-manno-octulosonate + phospho-heptosyl-phospho-heptosyl-heptosyl-kdo2-lipidA => CMP + H+ + kdo-phospho-heptosyl-phospho-heptosyl-heptosyl-kdo2-lipidA in the cytosol. 3-deoxy-D-manno-octulosonic acid transferase III (LPS core biosynthesis) (EC 2.4.99.12), encoded by ECARS42123_RS04480.
- dTDP-L-rhamnose + kdo-phospho-heptosyl-phospho-heptosyl-heptosyl-kdo2-lipidA => dTDP + H+ + inner core oligosaccharide lipid A (E coli) in the cytosol. rhamnosyltransferase I (LPS core biosynthesis) (EC 2.4.1.-), no gene assigned.
- inner core oligosaccharide lipid A (E coli) + UDPglucose => glucosyl-inner core oligosaccharide lipid A + H+ + UDP in the cytosol. glucosyltransferase I (LPS core synthesis) (EC 2.4.1.-), encoded by ECARS42123_RS04460.
- glucosyl-inner core oligosaccharide lipid A + UDPglucose => galactosyl-glucosyl-inner core oligosaccharide lipid A + H+ + UDP in the cytosol. galactosyltransferase I (LPS core synthesis) (EC 2.4.1.-), encoded by ECARS42123_RS00625.
- galactosyl-glucosyl-inner core oligosaccharide lipid A + UDPglucose => glucosyl-galactosyl-glucosyl-inner core oligosaccharide lipid A + H+ + UDP in the cytosol. glucosyltransferase II (LPS core synthesis) (EC 2.4.1.-), no gene assigned.
- glucosyl-galactosyl-glucosyl-inner core oligosaccharide lipid A + UDPglucose => glucosyl-glucosyl-galactosyl-glucosyl-inner core oligosaccharide lipid A + H+ + UDP in the cytosol. glucosyltransferase III (LPS core synthesis) (EC 2.4.1.-), no gene assigned.
- ADP-L-glycero-D-manno-heptose + glucosyl-glucosyl-galactosyl-glucosyl-inner core oligosaccharide lipid A => ADP + core oligosaccharide lipid A + H+ in the cytosol. heptosyltransferase IV (LPS core synthesis) (EC 2.4.1.56), encoded by ECARS42123_RS04485.
- CMP-3-deoxy-D-manno-octulosonate + 2,3,23-Tetrakis(beta-hydroxymyristoyl)-D-glucosaminyl-1,6-beta-D-glucosamine 1,4-bisphosphate => CMP + H+ + KDO-lipid IV(A) in the cytosol. 3-deoxy-D-manno-octulosonic acid transferase (EC 2.4.99.12), no gene assigned.
- Sedoheptulose 7-phosphate <=> D-Glycero-D-manno-heptose 7-phosphate in the cytosol. sedoheptulose 7-phosphate isomerase (reversible) (EC 5.3.1.-), no gene assigned.
- ATP + D-Glycero-D-manno-heptose 7-phosphate => ADP + D-Glycero-D-manno-heptose 1,7-bisphosphate + H+ in the cytosol. D-glycero-D-manno-heptose 7-phosphate kinase (EC 2.7.1.167, 2.7.7.70), no gene assigned.
- D-Glycero-D-manno-heptose 1,7-bisphosphate + H2O => D-Glycero-D-manno-heptose 1-phosphate + phosphate in the cytosol. D-glycero-D-manno-heptose 1,7-bisphosphate phosphatase (EC 3.1.3.82, 3.1.3.83), encoded by ECARS42123_RS21770 or WP_001298457.1.
- ATP + D-Glycero-D-manno-heptose 1-phosphate + H+ => ADP-D-glycero-D-manno-heptose + Diphosphate in the cytosol. D-glycero-D-manno-hepose 1-phosphate adenyltransferase (EC 2.7.1.167, 2.7.7.70), no gene assigned.
- ADP-D-glycero-D-manno-heptose => ADP-L-glycero-D-manno-heptose in the cytosol. ADP-D-glycero-D-manno-heptose epimerase (EC 5.1.3.20), encoded by ECARS42123_RS04505.
- dTDP-4-dehydro-6-deoxy-L-mannose(2-) + H+ + NADPH <=> dTDP-L-rhamnose + NADP+ in the cytosol. dTDP-4-dehydrorhamnose reductase, reversible (EC 1.1.1.133), no gene assigned.
- H2O + UDP-3-O-(3-hydroxytetradecanoyl)-N-acetylglucosamine => Acetate + UDP-3-O-(3-hydroxytetradecanoyl)-D-glucosamine in the cytosol. UDP-3-O-acetylglucosamine deacetylase (EC 3.5.1.108), encoded by WP_000595482.1 or ECARS42123_RS22275.
- (R)-3-Hydroxytetradecanoyl-[acyl-carrier protein] + UDP-3-O-(3-hydroxytetradecanoyl)-D-glucosamine => acyl carrier protein + H+ + UDP-2,3-bis(3-hydroxytetradecanoyl)glucosamine in the cytosol. UDP-3-O-(3-hydroxymyristoyl)glucosamine acyltransferase (EC 2.3.1.191), encoded by ECARS42123_RS21880.
- 2,3-Bis(3-hydroxytetradecanoyl)-beta-D-glucosaminyl 1-phosphate + UDP-2,3-bis(3-hydroxytetradecanoyl)glucosamine => H+ + Lipid A Disaccharide + UDP in the cytosol. Lipid A disaccaride synthase (EC 2.4.1.182), encoded by WP_000139674.1 or ECARS42123_RS21865.
- ATP + Lipid A Disaccharide => ADP + H+ + 2,3,23-Tetrakis(beta-hydroxymyristoyl)-D-glucosaminyl-1,6-beta-D-glucosamine 1,4-bisphosphate in the cytosol. Tetraacyldisaccharide 4kinase (EC 2.7.1.130), encoded by ECARS42123_RS18265 or WP_000570566.1.
- H2O + UDP-2,3-bis(3-hydroxytetradecanoyl)glucosamine => 2 H+ + 2,3-Bis(3-hydroxytetradecanoyl)-beta-D-glucosaminyl 1-phosphate + UMP in the cytosol. UDP-sugar hydrolase (EC 3.6.1.45), encoded by ECARS42123_RS20290.